One subsystem of Lactobacillus plantarum strain Lp813 (Tjmoutinho/Lactobacillus), a genome-scale metabolic model of Lactiplantibacillus plantarum: 18 reactions and 23 genes.
The model file names no subsystems; reactions are grouped by the subsystem or pathway that their identifiers have in BiGG, VMH, KEGG or MetaCyc, so a group may be only a fragment of its pathway.

- Acetyl-CoA + L-Serine => CoA + O-Acetyl-L-serine in the cytosol. acetyl-CoA:L-serine O-acetyltransferase (EC 2.3.1.30), encoded by 1590_._485_._peg_._2081.
- H2O + 5-Methylthioadenosine <=> Adenine + 5-Methylthio-D-ribose in the cytosol. Methylthioadenosine methylthioribohydrolase (EC 3.2.2.16, 3.2.2.9), encoded by 1590_._485_._peg_._1052 and 1590_._485_._peg_._1052.
- H2O + S-Adenosyl-homocysteine <=> Adenine + S-Ribosylhomocysteine in the cytosol. S-Adenosyl-L-homocysteine homocysteinylribohydrolase (EC 3.2.2.9), encoded by 1590_._485_._peg_._1052 and 1590_._485_._peg_._1052.
- H2O + L-Cysteine => NH3 + Pyruvate + H+ + H2S in the cytosol. L-Cysteine hydrogen-sulfide-lyase (deaminating; pyruvate-forming) (EC 4.1.99.1, 4.4.1.1, 4.4.1.28), encoded by 1590_._485_._peg_._2080 or 1590_._485_._peg_._2171 or 1590_._485_._peg_._3481 or 1590_._485_._peg_._3574.
- H2S + O-Succinyl-L-homoserine => Succinate + Homocysteine in the cytosol. O4-succinyl-L-homoserine:hydrogen sulfide S-(3-amino-3-carboxypropyl)transferase (EC 2.5.1.-, 2.5.1.48), encoded by 1590_._485_._peg_._2959.
- S-Adenosyl-L-methionine + Homocysteine => S-Adenosyl-homocysteine + L-Methionine + H+ in the cytosol. S-Adenosyl-L-methionine:L-homocysteine S-methyltransferase (EC 2.1.1.10), encoded by 1590_._485_._peg_._2638.
- H2O + S-Adenosyl-homocysteine <=> Homocysteine + Adenosine in the cytosol. S-Adenosyl-L-homocysteine hydrolase (EC 3.3.1.1), encoded by 1590_._485_._peg_._2710.
- Homocysteine + 5-Methyltetrahydropteroyltri-L-glutamate <=> L-Methionine + Tetrahydropteroyltri-L-glutamate in the cytosol. 5-Methyltetrahydropteroyltri-L-glutamate:L-homocysteine S-methyltransferase (EC 2.1.1.14), encoded by 1590_._485_._peg_._1543 or 1590_._485_._peg_._3223.
- H2O + ATP + L-Methionine => Phosphate + PPi + S-Adenosyl-L-methionine + H+ in the cytosol. ATP:L-methionine S-adenosyltransferase (EC 2.5.1.6), encoded by 1590_._485_._peg_._2641.
- L-Glutamate + 4-methylthio 2-oxobutyrate <=> 2-Oxoglutarate + L-Methionine in the cytosol. 2-keto-4-methylthiobutyrate transamination (EC 2.6.1.5, 2.6.1.57), encoded by 1590_._485_._peg_._3362.
- Homocysteine + 5-Methyltetrahydrofolate => L-Methionine + Tetrahydrofolate in the cytosol. 5-Methyltetrahydrofolate:L-homocysteine S-methyltransferase (EC 2.1.1.13), no gene assigned.
- H2S + O-Acetyl-L-homoserine => Acetate + Homocysteine in the cytosol. O-acetyl-L-homoserine:hydrogen sulfide S-(3-amino-3-carboxypropyl)transferase (EC 2.5.1.49, 4.2.99.10), encoded by 1590_._485_._peg_._2959.
- L-Cysteine + O-Acetyl-L-homoserine <=> Acetate + H+ + Cystathionine in the cytosol. O-Acetyl-L-homoserine succinate-lyase (adding cysteine) (EC 2.5.1.48), encoded by 1590_._485_._peg_._2887.
- Acetyl-CoA + L-Homoserine => CoA + O-Acetyl-L-homoserine in the cytosol. Acetyl-CoA:L-homoserine O-acetyltransferase (EC 2.3.1.31), encoded by 1590_._485_._peg_._1700.
- H2S2O3 + O-Acetyl-L-homoserine + trdrd => Acetate + H+ + Sulfite + Homocysteine + trdox in the cytosol. O-acetyl-L-homoserine acetate-lyase (L-homocysteine forming), encoded by 1590_._485_._peg_._2959.
- NAD + 3-Mercaptolactate <=> NADH + H+ + Mercaptopyruvate in the cytosol. 3-Mercaptolactate:NAD+ oxidoreductase (EC 1.1.1.27), encoded by 1590_._485_._peg_._1191 or 1590_._485_._peg_._1708 or 1590_._485_._peg_._2275 or 1590_._485_._peg_._3352 or 1590_._485_._peg_._3425 or 1590_._485_._peg_._3502 or 1590_._485_._peg_._40.
- Succinyl-CoA + L-Homoserine => CoA + O-Succinyl-L-homoserine in the cytosol. Succinyl-CoA:L-homoserine O-succinyltransferase (EC 2.3.1.46), encoded by 1590_._485_._peg_._2958.
- H2O + O-Succinyl-L-homoserine => NH3 + Succinate + H+ + 2-Oxobutyrate in the cytosol. O-Succinyl-L-homoserine succinate-lyase (deaminating; 2-oxobutanoate-forming) (EC 2.5.1.48, 4.3.1.-), encoded by 1590_._485_._peg_._2887.

Genes: 1590_._485_._peg_._2081, 1590_._485_._peg_._1052, 1590_._485_._peg_._2638, 1590_._485_._peg_._2959, 1590_._485_._peg_._1543, 1590_._485_._peg_._3223, 1590_._485_._peg_._2080, 1590_._485_._peg_._2171, 1590_._485_._peg_._3481, 1590_._485_._peg_._3574, 1590_._485_._peg_._2641, 1590_._485_._peg_._2887, 1590_._485_._peg_._1700, 1590_._485_._peg_._1191, 1590_._485_._peg_._1708, 1590_._485_._peg_._2275, 1590_._485_._peg_._3352, 1590_._485_._peg_._3425, 1590_._485_._peg_._3502, 1590_._485_._peg_._40, 1590_._485_._peg_._3362, 1590_._485_._peg_._2710, 1590_._485_._peg_._2958

Subsystem: Cysteine and methionine metabolism